Metabolic pathways - Gracilinanus agilis (agile gracile opossum) (part 14 of 15)
KEGG pathway gas01100
Organism: Gracilinanus agilis (agile gracile opossum) (Eukaryotes > Animals > Mammals > Didelphimorphia)
Genes are placed on KEGG's reference pathway by orthology. The organism may not use every step.

[Further reactions]
  Protein lysine <=> Protein N6-methyl-L-lysine. Protein lysine + S-Adenosyl-L-methionine <=> Protein N6-methyl-L-lysine + S-Adenosyl-L-homocysteine (R03875, EC 2.1.1.354, 2.1.1.355, 2.1.1.356, 2.1.1.357, 2.1.1.359, 2.1.1.360, 2.1.1.361, 2.1.1.364, 2.1.1.367, 2.1.1.370, 2.1.1.371, 2.1.1.60). Catalysed by [histone H3]-lysine9 N-methyltransferase (ecotropic virus integration site 1 protein): MECOM (123242827); [histone H3]-lysine4 N-trimethyltransferase ASH1L: ASH1L (123247906); [histone H3]-lysine4 N-trimethyltransferase MLL1: KMT2A (123242101); [histone H3]-lysine4 N-trimethyltransferase MLL2: KMT2D (123250244); [histone H3]-lysine4 N-trimethyltransferase MLL3: KMT2C (123249858); [histone H3]-lysine4 N-trimethyltransferase MLL5: KMT2E (123249354); [histone H3]-lysine9 N-trimethyltransferase SUV39H: SUV39H2 (123249577), SUV39H1 (123254217); [histone H3]-lysine9 N-trimethyltransferase EHMT: EHMT1 (123237182), EHMT2 (123246359); [histone H3]-lysine4 N-trimethyltransferase SETD1: SETD1A (123233557); [histone H3]-lysine36 N-trimethyltransferase: SETD2 (123252909); [histone H3]-lysine36 N-dimethyltransferase NSD2: NSD2 (123251047); [histone H3]-lysine4 N-dimethyltransferase / [histone H3]-lysine27 N-dimethyltransferase: NSD3 (123236990); [histone H3]-lysine4/36 N-trimethyltransferase SMYD: SMYD1 (123234529), SMYD2 (123243767), SMYD3 (123247186); [histone H3]-lysine79 N-trimethyltransferase: DOT1L (123243886); [histone H4]-lysine20 N-methyltransferase SETD8: KMT5A (123244631); [histone H3]-lysine27 N-trimethyltransferase EZH2: EZH2 (123249372); [histone H3]-lysine4 N-methyltransferase: SETD7 (123252357); [histone H3]-lysine9 N-trimethyltransferase PRDM2: PRDM2 (123240320); [histone H3]-lysine36 N-dimethyltransferase SETMAR: 123230684; [histone H3]-lysine4 N-trimethyltransferase MLL4: 123256611; [histone H3]-lysine36 N-dimethyltransferase NSD1: NSD1 (123237471); [histone H3]-lysine27 N-trimethyltransferase EZH1: EZH1 (123247838); [histone H3]-lysine9 N-trimethyltransferase SETDB2: SETDB2 (123241246); calmodulin-lysine N-methyltransferase: CAMKMT (123233328); [histone H4]-lysine20 N-methyltransferase PRDM6: PRDM6 (123231332); [histone H3]-lysine4 N-trimethyltransferase PRDM7/9: 123243012; [histone H3]-lysine9 N-methyltransferase: PRDM16 (123240938).
  Protein N6-methyl-L-lysine <=> Protein N6,N6-dimethyl-L-lysine. S-Adenosyl-L-methionine + Protein N6-methyl-L-lysine <=> S-Adenosyl-L-homocysteine + Protein N6,N6-dimethyl-L-lysine (R04866, EC 2.1.1.354, 2.1.1.355, 2.1.1.356, 2.1.1.357, 2.1.1.359, 2.1.1.360, 2.1.1.362, 2.1.1.370, 2.1.1.371, 2.1.1.60). Catalysed by [histone H3]-lysine4 N-trimethyltransferase ASH1L: ASH1L; [histone H3]-lysine4 N-trimethyltransferase MLL1: KMT2A; [histone H3]-lysine4 N-trimethyltransferase MLL2: KMT2D; [histone H3]-lysine4 N-trimethyltransferase MLL3: KMT2C; [histone H3]-lysine4 N-trimethyltransferase MLL5: KMT2E; [histone H3]-lysine9 N-trimethyltransferase SUV39H: SUV39H2, SUV39H1; [histone H3]-lysine9 N-trimethyltransferase EHMT: EHMT1, EHMT2; [histone H3]-lysine4 N-trimethyltransferase SETD1: SETD1A; [histone H3]-lysine36 N-trimethyltransferase: SETD2; [histone H3]-lysine36 N-dimethyltransferase NSD2: NSD2; [histone H3]-lysine4 N-dimethyltransferase / [histone H3]-lysine27 N-dimethyltransferase: NSD3; [histone H3]-lysine4/36 N-trimethyltransferase SMYD: SMYD1, SMYD2, SMYD3; [histone H3]-lysine79 N-trimethyltransferase: DOT1L; [histone H4]-N-methyl-L-lysine20 N-methyltransferase: KMT5B (123252988), KMT5C (123254396); [histone H3]-lysine27 N-trimethyltransferase EZH2: EZH2; [histone H3]-lysine9 N-trimethyltransferase PRDM2: PRDM2; [histone H3]-lysine36 N-dimethyltransferase SETMAR: 123230684; [histone H3]-lysine4 N-trimethyltransferase MLL4: 123256611; [histone H3]-lysine36 N-dimethyltransferase NSD1: NSD1; [histone H3]-lysine27 N-trimethyltransferase EZH1: EZH1; [histone H3]-lysine9 N-trimethyltransferase SETDB2: SETDB2; calmodulin-lysine N-methyltransferase: CAMKMT; [histone H3]-lysine4 N-trimethyltransferase PRDM7/9: 123243012.
  Protein N6,N6-dimethyl-L-lysine <=> Protein N6,N6,N6-trimethyl-L-lysine. S-Adenosyl-L-methionine + Protein N6,N6-dimethyl-L-lysine <=> S-Adenosyl-L-homocysteine + Protein N6,N6,N6-trimethyl-L-lysine (R04867, EC 2.1.1.354, 2.1.1.355, 2.1.1.356, 2.1.1.359, 2.1.1.360, 2.1.1.366, 2.1.1.60). Catalysed by [histone H3]-lysine4 N-trimethyltransferase ASH1L: ASH1L; [histone H3]-lysine4 N-trimethyltransferase MLL1: KMT2A; [histone H3]-lysine4 N-trimethyltransferase MLL2: KMT2D; [histone H3]-lysine4 N-trimethyltransferase MLL3: KMT2C; [histone H3]-lysine4 N-trimethyltransferase MLL5: KMT2E; [histone H3]-lysine9 N-trimethyltransferase SUV39H: SUV39H2, SUV39H1; [histone H3]-lysine9 N-trimethyltransferase EHMT: EHMT1, EHMT2; [histone H3]-N6,N6-dimethyl-lysine9 N-methyltransferase: SETDB1 (123244280); [histone H3]-lysine4 N-trimethyltransferase SETD1: SETD1A; [histone H3]-lysine36 N-trimethyltransferase: SETD2; [histone H3]-lysine36 N-dimethyltransferase NSD2: NSD2; [histone H3]-lysine4 N-dimethyltransferase / [histone H3]-lysine27 N-dimethyltransferase: NSD3; [histone H3]-lysine4/36 N-trimethyltransferase SMYD: SMYD1, SMYD2, SMYD3; [histone H3]-lysine79 N-trimethyltransferase: DOT1L; [histone H3]-lysine27 N-trimethyltransferase EZH2: EZH2; [histone H3]-lysine9 N-trimethyltransferase PRDM2: PRDM2; [histone H3]-lysine4 N-trimethyltransferase MLL4: 123256611; [histone H3]-lysine36 N-dimethyltransferase NSD1: NSD1; [histone H3]-lysine27 N-trimethyltransferase EZH1: EZH1; [histone H3]-lysine9 N-trimethyltransferase SETDB2: SETDB2; calmodulin-lysine N-methyltransferase: CAMKMT; [histone H3]-lysine4 N-trimethyltransferase PRDM7/9: 123243012.
  Glutaminyl-tRNA <=> L-Glutamyl-tRNA(Gln). Glutaminyl-tRNA + L-Glutamate + Orthophosphate + ADP <=> L-Glutamyl-tRNA(Gln) + L-Glutamine + ATP + H2O (R03905, EC 6.3.5.7). Catalysed by aspartyl-tRNA(Asn)/glutamyl-tRNA(Gln) amidotransferase subunit A: QRSL1 (123245415); aspartyl-tRNA(Asn)/glutamyl-tRNA(Gln) amidotransferase subunit B: GATB (123251832); aspartyl-tRNA(Asn)/glutamyl-tRNA(Gln) amidotransferase subunit C: GATC (123245118).
  Chondroitin <=> Dermatan (R04104, EC 5.1.3.19). Catalysed by chondroitin-glucuronate 5-epimerase: DSEL (123231781), DSE (123247782).
  3-Hydroxyisovaleryl-CoA <=> 3-Methylcrotonyl-CoA. 3-Hydroxyisovaleryl-CoA <=> 3-Methylcrotonyl-CoA + H2O (R04137, EC 4.2.1.17). Catalysed by enoyl-CoA hydratase: 123231371, ECHS1; enoyl-CoA hydratase / 3-hydroxyacyl-CoA dehydrogenase / 3,2-trans-enoyl-CoA isomerase: EHHADH; enoyl-CoA hydratase / long-chain 3-hydroxyacyl-CoA dehydrogenase: HADHA.
  2-Acyl-1-alkyl-sn-glycero-3-phosphate <=> 1-Alkyl-2-acylglycerol. 2-Acyl-1-alkyl-sn-glycero-3-phosphate + H2O <=> 1-Alkyl-2-acylglycerol + Orthophosphate (R04162, EC 3.1.3.4). Catalysed by phospholipid phosphatase: PLPP2, PLPP1, PLPP3.
  Globoside <=> alpha-D-Galactosyl-(1->4)-beta-D-galactosyl-(1->4)-beta-D-glucosyl-(1<->1)-ceramide. alpha-D-Galactosyl-(1->4)-beta-D-galactosyl-(1->4)-beta-D-glucosyl-(1<->1)-ceramide + N-Acetyl-D-galactosamine <=> Globoside + H2O (R04184, EC 3.2.1.52). Catalysed by hexosaminidase: HEXB, HEXA.
  alpha-D-Galactosyl-(1->4)-beta-D-galactosyl-(1->4)-beta-D-glucosyl-(1<->1)-ceramide <=> Lactosylceramide. alpha-D-Galactosyl-(1->4)-beta-D-galactosyl-(1->4)-beta-D-glucosyl-(1<->1)-ceramide + H2O <=> D-Galactose + Lactosylceramide (R03618, EC 3.2.1.22). Catalysed by alpha-galactosidase: 123236359, GLA.
  (2S,3S)-3-Hydroxy-2-methylbutanoyl-CoA <=> 2-Methylacetoacetyl-CoA. (2S,3S)-3-Hydroxy-2-methylbutanoyl-CoA + NAD+ <=> 2-Methylacetoacetyl-CoA + NADH + H+ (R04203, EC 1.1.1.178, 1.1.1.35). Catalysed by 3-hydroxyacyl-CoA dehydrogenase: HADH; enoyl-CoA hydratase / 3-hydroxyacyl-CoA dehydrogenase / 3,2-trans-enoyl-CoA isomerase: EHHADH; 3-hydroxyacyl-CoA dehydrogenase / 3-hydroxy-2-methylbutyryl-CoA dehydrogenase: HSD17B10 (123253957).
  (2S,3S)-3-Hydroxy-2-methylbutanoyl-CoA <=> 2-Methylbut-2-enoyl-CoA. (2S,3S)-3-Hydroxy-2-methylbutanoyl-CoA <=> 2-Methylbut-2-enoyl-CoA + H2O (R04204, EC 4.2.1.17). Catalysed by enoyl-CoA hydratase: 123231371, ECHS1; enoyl-CoA hydratase / 3-hydroxyacyl-CoA dehydrogenase / 3,2-trans-enoyl-CoA isomerase: EHHADH; enoyl-CoA hydratase / long-chain 3-hydroxyacyl-CoA dehydrogenase: HADHA.
  2-Methylbut-2-enoyl-CoA <=> (S)-2-Methylbutanoyl-CoA. (S)-2-Methylbutanoyl-CoA + Acceptor <=> 2-Methylbut-2-enoyl-CoA + Reduced acceptor (R03172, EC 1.3.8.1, 1.3.8.5, 1.3.8.7). Catalysed by butyryl-CoA dehydrogenase: ACADS; acyl-CoA dehydrogenase: ACADM; short-chain 2-methylacyl-CoA dehydrogenase: ACADSB.
  2-Aminoethylphosphonate <=> CMP-2-aminoethylphosphonate. CTP + 2-Aminoethylphosphonate <=> Diphosphate + CMP-2-aminoethylphosphonate (R04247, EC 2.7.7.14). Catalysed by ethanolamine-phosphate cytidylyltransferase: PCYT2.
  CMP-2-aminoethylphosphonate <=> Diacylglyceryl-2-aminoethylphosphonate. CMP-2-aminoethylphosphonate + 1,2-Diacyl-sn-glycerol <=> CMP + Diacylglyceryl-2-aminoethylphosphonate (R04920, EC 2.7.8.1). Catalysed by ethanolaminephosphotransferase: SELENOI; choline/ethanolamine phosphotransferase: CEPT1.
  trans-3-Hydroxy-L-proline <=> 1-Pyrroline-2-carboxylate. trans-3-Hydroxy-L-proline <=> 1-Pyrroline-2-carboxylate + H2O (R04374, EC 4.2.1.77). Catalysed by trans-L-3-hydroxyproline dehydratase: L3HYPDH (123237762).
  1-(1-Alkenyl)-sn-glycero-3-phosphoethanolamine <=> O-1-Alk-1-enyl-2-acyl-sn-glycero-3-phosphoethanolamine. Acyl-CoA + 1-(1-Alkenyl)-sn-glycero-3-phosphoethanolamine <=> CoA + O-1-Alk-1-enyl-2-acyl-sn-glycero-3-phosphoethanolamine (R04413, EC 2.3.1.121). Catalysed by lysophospholipid acyltransferase: LPCAT4.
  O-1-Alk-1-enyl-2-acyl-sn-glycero-3-phosphoethanolamine <=> 1-Alkyl-2-acylglycerophosphoethanolamine. 1-Alkyl-2-acylglycerophosphoethanolamine + 2 Ferrocytochrome b5 + Oxygen + 2 H+ <=> O-1-Alk-1-enyl-2-acyl-sn-glycero-3-phosphoethanolamine + 2 Ferricytochrome b5 + 2 H2O (R04571, EC 1.14.19.77). Catalysed by plasmanylethanolamine desaturase: 123237134.
  O-1-Alk-1-enyl-2-acyl-sn-glycero-3-phosphoethanolamine <=> 1-Alkenyl-2-acylglycerol. O-1-Alk-1-enyl-2-acyl-sn-glycero-3-phosphoethanolamine + CMP <=> 1-Alkenyl-2-acylglycerol + CDP-ethanolamine (R07384, EC 2.7.8.1). Catalysed by ethanolaminephosphotransferase: SELENOI; choline/ethanolamine phosphotransferase: CEPT1.
  O-1-Alk-1-enyl-2-acyl-sn-glycero-3-phosphoethanolamine <=> 2-Acyl-1-(1-alkenyl)-sn-glycero-3-phosphate. O-1-Alk-1-enyl-2-acyl-sn-glycero-3-phosphoethanolamine + H2O <=> 2-Acyl-1-(1-alkenyl)-sn-glycero-3-phosphate + Ethanolamine (R07385, EC 3.1.4.4). Catalysed by phospholipase D1/2: PLD1, PLD2; phospholipase D3/4: PLD4, 123256148, 123256599, 123256608.
  Phosphatidylinositol-3,4,5-trisphosphate <=> 1-Phosphatidyl-D-myo-inositol 4,5-bisphosphate. Phosphatidylinositol-3,4,5-trisphosphate + H2O <=> 1-Phosphatidyl-D-myo-inositol 4,5-bisphosphate + Orthophosphate (R04513, EC 3.1.3.67). Catalysed by phosphatidylinositol-3,4,5-trisphosphate 3-phosphatase and dual-specificity protein phosphatase PTEN: PTEN.
  Phosphatidylinositol-3,4,5-trisphosphate <=> 1-Phosphatidyl-D-myo-inositol 4,5-bisphosphate. ATP + 1-Phosphatidyl-D-myo-inositol 4,5-bisphosphate <=> ADP + Phosphatidylinositol-3,4,5-trisphosphate (R04545, EC 2.7.1.153). Catalysed by phosphatidylinositol-4,5-bisphosphate 3-kinase catalytic subunit alpha/beta/delta: PIK3CD (123240288), PIK3CB (123242322), PIK3CA (123242831); phosphatidylinositol-4,5-bisphosphate 3-kinase catalytic subunit gamma: PIK3CG (123248941).
  D-Galactosyl-N-acetyl-D-galactosaminyl-(N-acetylneuraminyl)-D-galactosyl-D-glucosylceramide <=> N-Acetyl-D-galactosaminyl-(N-acetylneuraminyl)-D-galactosyl-D-glucosylceramide. D-Galactosyl-N-acetyl-D-galactosaminyl-(N-acetylneuraminyl)-D-galactosyl-D-glucosylceramide + H2O <=> N-Acetyl-D-galactosaminyl-(N-acetylneuraminyl)-D-galactosyl-D-glucosylceramide + D-Galactose (R04633, EC 3.2.1.23). Catalysed by beta-galactosidase: GLB1.
  N-Acetyl-D-galactosaminyl-(N-acetylneuraminyl)-D-galactosyl-D-glucosylceramide <=> GM3. N-Acetyl-D-galactosaminyl-(N-acetylneuraminyl)-D-galactosyl-D-glucosylceramide + H2O <=> GM3 + N-Acetyl-D-galactosamine (R04586, EC 3.2.1.52). Catalysed by hexosaminidase: HEXB, HEXA.
  GM3 <=> Lactosylceramide. Lactosylceramide + N-Acetylneuraminate <=> GM3 + H2O (R03491, EC 3.2.1.18). Catalysed by sialidase-1: NEU1; sialidase-2/3/4: NEU3, NEU4, NEU2.
  17alpha,21-Dihydroxy-5beta-pregnane-3,11,20-trione <=> Cortisone. 17alpha,21-Dihydroxy-5beta-pregnane-3,11,20-trione + NADP+ <=> Cortisone + NADPH + H+ (R02893, EC 1.3.1.3). Catalysed by 3-oxo-5-beta-steroid 4-dehydrogenase: AKR1D1.
  Dihydrocortisol <=> Cortisol. Dihydrocortisol + NADP+ <=> Cortisol + NADPH + H+ (R02841, EC 1.3.1.3). Catalysed by 3-oxo-5-beta-steroid 4-dehydrogenase: AKR1D1.
  21-Deoxycortisol <=> 11beta-Hydroxyprogesterone. 21-Deoxycortisol + [Oxidized NADPH---hemoprotein reductase] + H2O <=> 11beta-Hydroxyprogesterone + [Reduced NADPH---hemoprotein reductase] + Oxygen (R04852, EC 1.14.14.19). Catalysed by steroid 17alpha-monooxygenase / 17alpha-hydroxyprogesterone deacetylase: 123234242.
  5-Hydroxyindoleacetaldehyde <=> 5-Hydroxyindoleacetate. 5-Hydroxyindoleacetaldehyde + NAD+ + H2O <=> 5-Hydroxyindoleacetate + H+ + NADH (R04903, EC 1.2.1.3). Catalysed by aldehyde dehydrogenase (NAD+): ALDH1B1, ALDH16A1, ALDH3A2, ALDH2; aldehyde dehydrogenase family 9 member A1: ALDH9A1; aldehyde dehydrogenase family 7 member A1: ALDH7A1.
  5-Hydroxyindoleacetaldehyde <=> 5-Hydroxyindoleacetate. 5-Hydroxyindoleacetaldehyde + Oxygen + H2O <=> 5-Hydroxyindoleacetate + Hydrogen peroxide (R04904, EC 1.2.3.1). Catalysed by aldehyde oxidase: 123241402, 123241403, 123241891, 123242136.
  5-Hydroxykynurenamine <=> 4,6-Dihydroxyquinoline. 5-Hydroxykynurenamine + H2O + Oxygen <=> 4,6-Dihydroxyquinoline + Ammonia + Hydrogen peroxide + H2O (R04908, EC 1.4.3.4). Catalysed by monoamine oxidase: MAOA, 123242437.
  5-Hydroxykynurenamine <=> 5-Hydroxykynurenine. 5-Hydroxykynurenamine + CO2 <=> 5-Hydroxykynurenine (R04909, EC 4.1.1.28). Catalysed by aromatic-L-amino-acid/L-tryptophan decarboxylase: DDC.
  Se-Methyl-L-selenocysteine <=> Methaneselenol. Se-Methyl-L-selenocysteine + H2O <=> Pyruvate + Ammonia + Methaneselenol (R09366, EC 4.4.1.1, 4.4.1.13). Catalysed by kynurenine---oxoglutarate transaminase / cysteine-S-conjugate beta-lyase / glutamine---phenylpyruvate transaminase: KYAT1, KYAT3; cystathionine gamma-lyase: CTH.
  L-Selenocystathionine <=> Selenohomocysteine. L-Selenocystathionine + H2O <=> Selenohomocysteine + Ammonia + Pyruvate (R04941, EC 4.4.1.13). Catalysed by kynurenine---oxoglutarate transaminase / cysteine-S-conjugate beta-lyase / glutamine---phenylpyruvate transaminase: KYAT1, KYAT3.
  Selenohomocysteine <=> L-Selenomethionine. Selenohomocysteine + 5-Methyltetrahydropteroyltri-L-glutamate <=> L-Selenomethionine + Tetrahydropteroyltri-L-glutamate (R09365, EC 2.1.1.13). Catalysed by 5-methyltetrahydrofolate--homocysteine methyltransferase: MTR.
  L-Selenomethionine <=> Methaneselenol. L-Selenomethionine + H2O <=> Methaneselenol + Ammonia + 2-Oxobutanoate (R04770, EC 4.4.1.1). Catalysed by cystathionine gamma-lyase: CTH.
  L-Selenomethionine <=> Selenomethionyl-tRNA(Met). ATP + L-Selenomethionine + tRNA(Met) <=> AMP + Diphosphate + Selenomethionyl-tRNA(Met) (R04773, EC 6.1.1.10). Catalysed by methionyl-tRNA synthetase: MARS2 (123239167), MARS1 (123250716).
  D-Urobilinogen <=> Bilirubin beta-diglucuronide. Bilirubin beta-diglucuronide + 2 H2O + 3 Reduced acceptor <=> D-Urobilinogen + 2 D-Glucuronate + 3 Acceptor (R04979, EC 3.2.1.31). Catalysed by beta-glucuronidase: GUSB.
  GA1 <=> GA2. GA1 + H2O <=> GA2 + D-Galactose (R05112, EC 3.2.1.23). Catalysed by beta-galactosidase: GLB1.
  GA2 <=> Lactosylceramide. GA2 + H2O <=> Lactosylceramide + N-Acetyl-D-galactosamine (R03492, EC 3.2.1.52). Catalysed by hexosaminidase: HEXB, HEXA.
  trans-3-Chloroacrylic acid <=> trans-3-Chloroallyl aldehyde. trans-3-Chloroallyl aldehyde + H2O <=> trans-3-Chloroacrylic acid + 2 H+ (R05237, EC 1.2.1.3). Catalysed by aldehyde dehydrogenase (NAD+): ALDH1B1, ALDH16A1, ALDH3A2, ALDH2.
  trans-3-Chloroallyl aldehyde <=> trans-3-Chloro-2-propene-1-ol. trans-3-Chloro-2-propene-1-ol + NAD+ <=> trans-3-Chloroallyl aldehyde + NADH + H+ (R05233, EC 1.1.1.1). Catalysed by S-(hydroxymethyl)glutathione dehydrogenase / alcohol dehydrogenase: 123251100.
  cis-3-Chloroacrylic acid <=> cis-3-Chloroallyl aldehyde. cis-3-Chloroallyl aldehyde + H2O <=> cis-3-Chloroacrylic acid + 2 H+ (R05238, EC 1.2.1.3). Catalysed by aldehyde dehydrogenase (NAD+): ALDH1B1, ALDH16A1, ALDH3A2, ALDH2.
  cis-3-Chloroallyl aldehyde <=> cis-3-Chloro-2-propene-1-ol. cis-3-Chloro-2-propene-1-ol + NAD+ <=> cis-3-Chloroallyl aldehyde + NADH + H+ (R05234, EC 1.1.1.1). Catalysed by S-(hydroxymethyl)glutathione dehydrogenase / alcohol dehydrogenase: 123251100.
  Chloroacetic acid <=> Chloroacetaldehyde. Chloroacetaldehyde + NAD+ + H2O <=> Chloroacetic acid + NADH + H+ (R05286, EC 1.2.1.3). Catalysed by aldehyde dehydrogenase (NAD+): ALDH1B1, ALDH16A1, ALDH3A2, ALDH2.
  cis-2-Chloro-4-carboxymethylenebut-2-en-1,4-olide <=> 2-Chloromaleylacetate. cis-2-Chloro-4-carboxymethylenebut-2-en-1,4-olide + H2O <=> 2-Chloromaleylacetate (R05511, EC 3.1.1.45). Catalysed by carboxymethylenebutenolidase: CMBL.
  Reduced riboflavin <=> Riboflavin. Reduced riboflavin + NADP+ <=> Riboflavin + NADPH + H+ (R05707, EC 1.5.1.30). Catalysed by biliverdin reductase / flavin reductase: BLVRB.
  1-Phosphatidyl-1D-myo-inositol 3,5-bisphosphate <=> 1-Phosphatidyl-1D-myo-inositol 3-phosphate. ATP + 1-Phosphatidyl-1D-myo-inositol 3-phosphate <=> ADP + 1-Phosphatidyl-1D-myo-inositol 3,5-bisphosphate (R05802, EC 2.7.1.150). Catalysed by 1-phosphatidylinositol-3-phosphate 5-kinase: PIKFYVE (123241918).
  GT1aalpha <=> GD1a. CMP-N-acetylneuraminate + GD1a <=> CMP + GT1aalpha (R05945). Catalysed by N-acetylgalactosaminide alpha-2,6-sialyltransferase (sialyltransferase 7F): ST6GALNAC6 (123237262).
  GQ1balpha <=> GT1b. CMP-N-acetylneuraminate + GT1b <=> CMP + GQ1balpha (R05951). Catalysed by N-acetylgalactosaminide alpha-2,6-sialyltransferase (sialyltransferase 7F): ST6GALNAC6.
  GD1a <=> GM1b. CMP-N-acetylneuraminate + GM1b <=> CMP + GD1a (R05959, EC 2.4.3.7). Catalysed by N-acetylgalactosaminide alpha-2,6-sialyltransferase (sialyltransferase 7C): ST6GALNAC3; N-acetylgalactosaminide alpha-2,6-sialyltransferase (sialyltransferase 7D): ST6GALNAC4; N-acetylgalactosaminide alpha-2,6-sialyltransferase (sialyltransferase 7E): ST6GALNAC5 (123244789); N-acetylgalactosaminide alpha-2,6-sialyltransferase (sialyltransferase 7F): ST6GALNAC6.
  Forssman antigen <=> Globoside. UDP-N-acetyl-D-galactosamine + Globoside <=> UDP + Forssman antigen (R05965, EC 2.4.1.88). Catalysed by globoside alpha-N-acetylgalactosaminyltransferase: GBGT1.
  Forssman antigen <=> Globoside. H2O + Forssman antigen <=> N-Acetyl-D-galactosamine + Globoside (R05966, EC 3.2.1.49). Catalysed by alpha-N-acetylgalactosaminidase: NAGA (123248507).
  Globo-H <=> Galactosylgloboside. GDP-L-fucose + Galactosylgloboside <=> GDP + Globo-H (R05968, EC 2.4.1.69). Catalysed by galactoside 2-L-fucosyltransferase 1/2: 123232152, 123232153, 123239882, 123243077, 123243086, 123243105, 123256126.
  Sialyl-3-paragloboside <=> IV3NeuAc,III3Fuc-nLc4Cer. GDP-L-fucose + Sialyl-3-paragloboside <=> GDP + IV3NeuAc,III3Fuc-nLc4Cer (R06075, EC 2.4.1.65, 2.4.1.-). Catalysed by galactoside 3(4)-fucosyltransferase 3: FUT6; galactoside alpha-1,3-fucosyltransferase 4: FUT4; galactoside alpha-1,3-fucosyltransferase 7: FUT7 (123235151).
  Fuc-Lc4Cer <=> Lc4Cer. GDP-L-fucose + Lc4Cer <=> GDP + Fuc-Lc4Cer (R06155, EC 2.4.1.65). Catalysed by galactoside 3(4)-fucosyltransferase 3: FUT6.
  Type IA glycolipid <=> ALeb glycolipid. GDP-L-fucose + Type IA glycolipid <=> GDP + ALeb glycolipid (R06162, EC 2.4.1.65). Catalysed by galactoside 3(4)-fucosyltransferase 3: FUT6.
  Type IA glycolipid <=> IV2Fuc-Lc4Cer. UDP-N-acetyl-D-galactosamine + IV2Fuc-Lc4Cer <=> UDP + Type IA glycolipid (R06167, EC 2.4.1.40). Catalysed by histo-blood group ABO system transferase: ABO.
  Type II A antigen <=> IV2Fuc-nLc4Cer. UDP-N-acetyl-D-galactosamine + IV2Fuc-nLc4Cer <=> UDP + Type II A antigen (R06187, EC 2.4.1.40). Catalysed by histo-blood group ABO system transferase: ABO.
  Gal-TypeIIA glycolipid <=> Type IIIH glycolipid. GDP-L-fucose + Gal-TypeIIA glycolipid <=> GDP + Type IIIH glycolipid (R06031, EC 2.4.1.69). Catalysed by galactoside 2-L-fucosyltransferase 1/2: 123232152, 123232153, 123239882, 123243077, 123243086, 123243105, 123256126.
  Type IIIH glycolipid <=> Type IIIA glycolipid. UDP-N-acetyl-D-galactosamine + Type IIIH glycolipid <=> UDP + Type IIIA glycolipid (R06197, EC 2.4.1.40). Catalysed by histo-blood group ABO system transferase: ABO.
  20-HETE <=> Arachidonate. Arachidonate + [Reduced NADPH---hemoprotein reductase] + Oxygen <=> 20-HETE + [Oxidized NADPH---hemoprotein reductase] + H2O (R07041, EC 1.14.14.80). Catalysed by long-chain fatty acid omega-monooxygenase: 123252248; long-chain fatty acid omega-monooxygenase: 123245820, 123256178.
  11H-14,15-EETA <=> 15(S)-HPETE. 15(S)-HPETE <=> 11H-14,15-EETA (R07043, EC 1.14.14.1). Catalysed by cytochrome P450 family 2 subfamily C: 123232993, 123233004, 123233006, 123236366, 123236629, 123238227, 123238228, 123238230, 123238233, 123238234, 123238235, 123238257; cytochrome P450 family 2 subfamily J: 123243734, 123245774, 123245775, 123245776, 123247875, 123247893.
  15(S)-HPETE <=> Arachidonate. Arachidonate + Oxygen <=> 15(S)-HPETE (R01593, EC 1.13.11.33). Catalysed by arachidonate 15-lipoxygenase: 123247523.
  15(S)-HPETE <=> (15S)-15-Hydroxy-5,8,11-cis-13-trans-eicosatetraenoate. 2 Glutathione + 15(S)-HPETE <=> Glutathione disulfide + (15S)-15-Hydroxy-5,8,11-cis-13-trans-eicosatetraenoate + H2O (R07035, EC 1.11.1.12). Catalysed by phospholipid-hydroperoxide glutathione peroxidase: GPX4.
  15(S)-HPETE <=> 15H-11,12-EETA (R07042, EC 1.14.14.1). Catalysed by cytochrome P450 family 2 subfamily C: 123232993, 123233004, 123233006, 123236366, 123236629, 123238227, 123238228, 123238230, 123238233, 123238234, 123238235, 123238257; cytochrome P450 family 2 subfamily J: 123243734, 123245774, 123245775, 123245776, 123247875, 123247893.
  15H-11,12-EETA <=> 11,12,15-THETA. 15H-11,12-EETA + H2O <=> 11,12,15-THETA (R07044, EC 1.14.14.1). Catalysed by cytochrome P450 family 2 subfamily J: 123243734, 123245774, 123245775, 123245776, 123247875, 123247893.
  11H-14,15-EETA <=> 11,14,15-THETA. 11H-14,15-EETA + H2O <=> 11,14,15-THETA (R07045, EC 1.14.14.1). Catalysed by cytochrome P450 family 2 subfamily J: 123243734, 123245774, 123245775, 123245776, 123247875, 123247893.
  19(S)-HETE <=> Arachidonate. Arachidonate + [Reduced NADPH---hemoprotein reductase] + Oxygen <=> 19(S)-HETE + [Oxidized NADPH---hemoprotein reductase] + H2O (R07046, EC 1.14.14.1, 1.14.14.80, 1.14.14.-). Catalysed by cytochrome P450 family 2 subfamily E1: 123236454; cytochrome P450 family 2 subfamily J: 123243734, 123245774, 123245775, 123245776, 123247875, 123247893; long-chain fatty acid omega-monooxygenase: 123252248; long-chain fatty acid omega-monooxygenase: 123245820, 123256178; cytochrome P450 family 2 subfamily C19: 123236335, 123238232.
  9(10)-EpOME <=> Linoleate. Linoleate + Oxygen + NADPH + H+ <=> 9(10)-EpOME + NADP+ + H2O (R07055, EC 1.14.14.1, 1.14.14.-). Catalysed by cytochrome P450 family 1 subfamily A2: 123232968; cytochrome P450 family 2 subfamily C: 123232993, 123233004, 123233006, 123236366, 123236629, 123238227, 123238228, 123238230, 123238233, 123238234, 123238235, 123238257; cytochrome P450 family 2 subfamily E1: 123236454; cytochrome P450 family 2 subfamily J: 123243734, 123245774, 123245775, 123245776, 123247875, 123247893; cytochrome P450 family 3 subfamily A: 123231169, 123231171, 123233944; cytochrome P450 family 2 subfamily C19: 123236335, 123238232.
  12(13)-EpOME <=> Linoleate. Linoleate + Oxygen + NADPH + H+ <=> 12(13)-EpOME + NADP+ + H2O (R07056, EC 1.14.14.1, 1.14.14.-). Catalysed by cytochrome P450 family 1 subfamily A2: 123232968; cytochrome P450 family 2 subfamily C: 123232993, 123233004, 123233006, 123236366, 123236629, 123238227, 123238228, 123238230, 123238233, 123238234, 123238235, 123238257; cytochrome P450 family 2 subfamily E1: 123236454; cytochrome P450 family 2 subfamily J: 123243734, 123245774, 123245775, 123245776, 123247875, 123247893; cytochrome P450 family 3 subfamily A: 123231169, 123231171, 123233944; cytochrome P450 family 2 subfamily C19: 123236335, 123238232.
  1-(1-Alkenyl)-sn-glycero-3-phosphoethanolamine <=> O-1-Alk-1-enyl-2-acyl-sn-glycero-3-phosphoethanolamine. O-1-Alk-1-enyl-2-acyl-sn-glycero-3-phosphoethanolamine + H2O <=> 1-(1-Alkenyl)-sn-glycero-3-phosphoethanolamine + Carboxylate (R07379, EC 3.1.1.4). Catalysed by secretory phospholipase A2: PLA2G1B, PLA2G12B, 123240920, 123240996, 123243119, 123243120, 123243121, 123243122, PLA2G2F, PLA2G2C, PROCA1, PLA2G12A, PLA2G10, PLA2G3; phospholipase B1, membrane-associated: PLB1; cytosolic phospholipase A2: PLA2G4D, PLA2G4E, 123240716, 123242898, PLA2G4A; calcium-independent phospholipase A2: PLA2G6; HRAS-like suppressor 3: 123251283, 123251459.
  1-(1-Alkenyl)-sn-glycero-3-phosphoethanolamine <=> 1-(1-Alkenyl)-sn-glycerol. 1-(1-Alkenyl)-sn-glycero-3-phosphoethanolamine + H2O <=> 1-(1-Alkenyl)-sn-glycerol + Ethanolamine phosphate (R07380, EC 3.1.4.-). Catalysed by ectonucleotide pyrophosphatase/phosphodiesterase family member 6: ENPP6 (123252283).
  1-(1-Alkenyl)-sn-glycero-3-phosphoethanolamine <=> 1-(1-Alkenyl)-sn-glycero-3-phosphate. 1-(1-Alkenyl)-sn-glycero-3-phosphoethanolamine + H2O <=> 1-(1-Alkenyl)-sn-glycero-3-phosphate + Ethanolamine (R07388, EC 3.1.4.39). Catalysed by ectonucleotide pyrophosphatase/phosphodiesterase family member 2: ENPP2 (123241211); lysophospholipase D: GDPD3 (123230867), GDPD1 (123243648), 123248150.
  (R)-Lipoate <=> Lipoyl-AMP. ATP + (R)-Lipoate <=> Diphosphate + Lipoyl-AMP (R07770, EC 6.3.1.20). Catalysed by medium-chain acyl-CoA ligase / lipoate-activating enzyme: 123234404.
  4-Fluoromuconolactone <=> 2-Maleylacetate. 4-Fluoromuconolactone + H2O <=> 2-Maleylacetate + Hydrofluoric acid (R08121, EC 3.1.1.45). Catalysed by carboxymethylenebutenolidase: CMBL.
  9-cis-Retinol <=> 9-cis-Retinal. 9-cis-Retinol + NAD+ <=> 9-cis-Retinal + NADH + H+ (R08382, EC 1.1.1.315). Catalysed by 11-cis-retinol dehydrogenase / 3alpha-hydroxysteroid dehydrogenase: RDH5.
  9-cis-Retinal <=> 9-cis-Retinoic acid. 9-cis-Retinal + Oxygen + H2O <=> 9-cis-Retinoic acid + Hydrogen peroxide (R08384, EC 1.2.3.1). Catalysed by aldehyde oxidase: 123241402, 123241403, 123241891, 123242136.
  9-cis-Retinal <=> 9-cis-Retinoic acid. 9-cis-Retinal + NAD+ + H2O <=> 9-cis-Retinoic acid + NADH + H+ (R08385, EC 1.2.1.36). Catalysed by retinal dehydrogenase: 123233362, 123233386, ALDH1A2, ALDH1A3, 123249478.
  9-cis-Retinol <=> 9-cis-Retinal. 9-cis-Retinol + NADP+ <=> 9-cis-Retinal + NADPH + H+ (R08383, EC 1.1.1.-). Catalysed by dehydrogenase/reductase SDR family member 4: 123237979; retinol dehydrogenase 11: RDH11; retinol dehydrogenase 12: RDH12.
